# De Novo Triacylglycerol Biosynthesis TG(16:0/24:1(15Z)/20:2(11Z,14Z)) (SMP0032835, PW033735)

Organism: Homo sapiens
Category: Metabolite Pathway / Metabolic

## Summary
A triglyceride (TG, triacylglycerol, TAG, or triacylglyceride) is an ester derived from glycerol and three fatty acids. Triglycerides are the main constituents of body fat in humans and other animals, as well as vegetable fat. They are also present in the blood to enable the bidirectional transference of adipose fat and blood glucose from the liver, and are a major component of human skin oils. (Wikipedia) De novo biosynthesis of triglycerides is also known as the phosphatidic acid pathway, and it is mainly associated with the liver and adipose tissue. All membrane-localized enzymes are coloured dark green in the image. First, dihydroxyacetone phosphate (or glycerone phosphate) from glycolysis is used by the cytosolic enzyme glycerol-3-phosphate dehydrogenase [NAD(+)] to synthesize sn-glycerol 3-phosphate. Second, the mitochondrial outer membrane enzyme glycerol-3-phosphate acyltransferase esterifies an acyl-group to the sn-1 position of sn-glycerol 3-phosphate to form 1-acyl-sn-glycerol 3-phosphate (lysophosphatidic acid or LPA). The next three steps are localized to the endoplasmic reticulum membrane. The enzyme 1-acyl-sn-glycerol-3-phosphate acyltransferase converts LPA into phosphatidic acid (1,2-diacyl-sn-glycerol 3-phosphate) by esterifying an acyl-group to the sn-2 position of the glycerol backbone. Next, magnesium-dependent phosphatidate phosphatase catalyzes the conversion of phosphatidic acid into diacylglycerol. Last, the enzyme diacylglycerol O-acyltransferase synthesizes triacylglycerol from diacylglycerol and a fatty acyl-CoA.

## Reactions
1. NADH + Dihydroxyacetone phosphate + Hydrogen Ion => NAD + Glycerol 3-phosphate; catalyst: Glycerol-3-phosphate dehydrogenase [NAD(+)], cytoplasmic (GPD1)
2. Palmityl-CoA + Glycerol 3-phosphate => Coenzyme A + LPA(16:0/0:0); catalyst: Glycerol-3-phosphate acyltransferase 1, mitochondrial (GPAM)
3. Nervonoyl-CoA + LPA(16:0/0:0) => Coenzyme A + PA(16:0/24:1(15Z)); catalyst: 1-acyl-sn-glycerol-3-phosphate acyltransferase alpha (AGPAT1)
4. Water + PA(16:0/24:1(15Z)) => DG(16:0/24:1(15Z)/0:0) + Phosphate; catalyst: Phosphatidate phosphatase LPIN1 (LPIN1)
5. DG(16:0/24:1(15Z)/0:0) + Eicosadienoyl-CoA => Coenzyme A + TG(16:0/24:1(15Z)/20:2(11Z,14Z)); catalyst: Diacylglycerol O-acyltransferase 1 (DGAT1)

## Linked pathways
Glycolysis via Dihydroxyacetone phosphate

## Proteins
Glycerol-3-phosphate acyltransferase 1, mitochondrial (GPAM, Q9HCL2); Glycerol-3-phosphate dehydrogenase [NAD(+)], cytoplasmic (GPD1, P21695); 1-acyl-sn-glycerol-3-phosphate acyltransferase alpha (AGPAT1, Q99943); Diacylglycerol O-acyltransferase 1 (DGAT1, O75907); Phosphatidate phosphatase LPIN1 (LPIN1, Q14693)

## Metabolites
Coenzyme A; DG(16:0/24:1(15Z)/0:0); Dihydroxyacetone phosphate; Eicosadienoyl-CoA; Glycerol 3-phosphate; Hydrogen Ion; LPA(16:0/0:0); NAD; NADH; Nervonoyl-CoA; PA(16:0/24:1(15Z)); Palmityl-CoA; Phosphate; TG(16:0/24:1(15Z)/20:2(11Z,14Z)); Water

## References
PMID 18238778, PMID 21873652, PMID 16214399, PMID 8944226, PMID 24549054, PMID 7772607, PMID 14702039, PMID 17974005